One subsystem of 1165092.0 (lanl/friendlyNets), a genome-scale metabolic model of Lachnospiraceae bacterium JC7: 59 reactions and 39 genes.
The model file names no subsystems; reactions are grouped by the subsystem or pathway that their identifiers have in BiGG, VMH, KEGG or MetaCyc, so a group may be only a fragment of its pathway.

reaction | equation | compartment | EC | gene rule | PMID
ATP:CMP phosphotransferase | ATP + CMP + H+ <-> ADP + CDP | cytosol | 2.7.4.14, 2.7.4.25 | ETP71647.1 or ETP73315.1 or ETP73935.1 or ETP73598.1 or ETP73478.1 | -
2'-Deoxycytidine diphosphate:oxidized-thioredoxin 2'-oxidoreductase | CDP + trdrd -> H2O + dCDP + trdox | cytosol | 1.17.4.1 | - | -
ATP:dCMP phosphotransferase | dCMP + ATP + H+ <-> dCDP + ADP | cytosol | 2.7.4.14, 2.7.4.25 | ETP71647.1 or ETP73315.1 or ETP73935.1 or ETP73598.1 or ETP73478.1 | -
dCTP:cytidine 5'-phosphotransferase | dCTP + Cytidine <-> CMP + H+ + dCDP | cytosol | 2.7.1.48 | ETP73468.1 or ETP71169.1 or ETP73213.1 or ETP73332.1 | -
dCTP:uridine 5'-phosphotransferase | Uridine + dCTP <-> H+ + UMP + dCDP | cytosol | 2.7.1.48 | ETP73468.1 or ETP71169.1 or ETP73213.1 or ETP73332.1 | -
dATP:uridine 5'-phosphotransferase | dATP + Uridine <-> dADP + H+ + UMP | cytosol | 2.7.1.48 | ETP73468.1 or ETP71169.1 or ETP73213.1 or ETP73332.1 | -
Uridine 5'-monophosphate phosphohydrolase | H2O + UMP -> Phosphate + Uridine | cytosol | 3.1.3.5 | ETP72547.1 or ETP73235.1 or ETP73236.1 | -
dTTP:uridine 5'-phosphotransferase | Uridine + TTP -> H+ + UMP + dTDP | cytosol | 2.7.1.48 | ETP73468.1 or ETP71169.1 or ETP73213.1 or ETP73332.1 | -
dGTP:uridine 5'-phosphotransferase | dGTP + Uridine <-> H+ + UMP + dGDP | cytosol | 2.7.1.48 | ETP73468.1 or ETP71169.1 or ETP73213.1 or ETP73332.1 | -
ATP:UMP phosphotransferase | ATP + H+ + UMP <-> ADP + UDP | cytosol | 2.7.4.14, 2.7.4.22, 2.7.4.4 | ETP73858.1 | -
dUTP:uridine 5'-phosphotransferase | Uridine + dUTP <-> H+ + UMP + dUDP | cytosol | 2.7.1.48 | ETP73468.1 or ETP71169.1 or ETP73213.1 or ETP73332.1 | -
ITP:uridine 5'-phosphotransferase | ITP + Uridine <-> H+ + IDP + UMP | cytosol | 2.7.1.48 | ETP73468.1 or ETP71169.1 | -
ITP:cytidine 5'-phosphotransferase | ITP + Cytidine <-> IDP + CMP + H+ | cytosol | 2.7.1.48 | ETP73468.1 or ETP71169.1 | -
dUTP:cytidine 5'-phosphotransferase | dUTP + Cytidine <-> dUDP + CMP + H+ | cytosol | 2.7.1.48 | ETP73468.1 or ETP71169.1 or ETP73213.1 or ETP73332.1 | -
dGTP:cytidine 5'-phosphotransferase | dGTP + Cytidine <-> CMP + H+ + dGDP | cytosol | 2.7.1.48 | ETP73468.1 or ETP71169.1 or ETP73213.1 or ETP73332.1 | -
ATP:dTDP phosphotransferase | ATP + dTDP -> ADP + TTP | cytosol | 2.7.4.6 | - | -
dTTP:cytidine 5'-phosphotransferase | TTP + Cytidine -> CMP + H+ + dTDP | cytosol | 2.7.1.48 | ETP73468.1 or ETP71169.1 or ETP73213.1 or ETP73332.1 | -
UTP:uridine 5'-phosphotransferase | UTP + Uridine -> UDP + H+ + UMP | cytosol | 2.7.1.48 | ETP73468.1 or ETP71169.1 or ETP73213.1 or ETP73332.1 | -
Uridine ribohydrolase | H2O + Uridine <-> Uracil + D-Ribose | cytosol | 3.2.2.3, 3.2.2.8 | ETP73809.1 | -
5,6-Dihydrouracil:NAD+ oxidoreductase | Hydrouracil + NAD <-> Uracil + NADH + H+ | cytosol | 1.3.1.1 | ETP71760.1 | -
UMP:diphosphate phospho-alpha-D-ribosyltransferase | Uracil + PRPP -> PPi + H+ + UMP | cytosol | 2.4.2.9 | ETP72332.1 | -
Uridine:phosphate alpha-D-ribosyltransferase | Phosphate + Uridine <-> Uracil + Ribose 1-phosphate | cytosol | 2.4.2.2, 2.4.2.3 | ETP71604.1 | -
deoxyuridine:orthophosphate 2-deoxy-D-ribosyltransferase | Phosphate + Deoxyuridine <-> Uracil + deoxyribose-1-phosphate | cytosol | 2.4.2.1, 2.4.2.23, 2.4.2.3 | ETP71605.1 | -
Cytidine ribohydrolase | H2O + Cytidine <-> Cytosine + D-Ribose | cytosol | 3.2.2.3, 3.2.2.8 | ETP73809.1 | -
GTP:uridine 5'-phosphotransferase | GTP + Uridine -> GDP + H+ + UMP | cytosol | 2.7.1.48 | ETP73468.1 or ETP71169.1 | -
ATP:uridine 5'-phosphotransferase | ATP + Uridine -> ADP + H+ + UMP | cytosol | 2.7.1.48 | ETP73468.1 or ETP71169.1 | -
dATP:cytidine 5'-phosphotransferase | dATP + Cytidine <-> CMP + H+ + dADP | cytosol | 2.7.1.48 | ETP73468.1 or ETP71169.1 or ETP73213.1 or ETP73332.1 | -
NADPH:oxidized-thioredoxin oxidoreductase | NADPH + H+ + trdox <-> NADP + trdrd | cytosol | 1.6.4.5, 1.8.1.9 | ETP72132.1 or ETP71426.1 | -
2'-Deoxyuridine 5'-triphosphate:oxydized-thioredoxin 2'-oxidoreductase | trdrd + CTP -> trdox + H2O + dCTP | cytosol | 1.17.4.2 | ETP72458.1 | -
2'-Deoxyuridine 5'-triphosphate:oxydized-thioredoxin 2'-oxidoreductase | UTP + trdrd -> H2O + dUTP + trdox | cytosol | 1.17.4.2 | ETP72458.1 | -
dUTP nucleotidohydrolase | H2O + dUTP -> PPi + 2 H+ + dUMP | cytosol | 3.6.1.19, 3.6.1.23 | ETP71693.1 | -
2'-Deoxyuridine 5'-monophosphate phosphohydrolase | H2O + dUMP -> Phosphate + Deoxyuridine | cytosol | 3.1.3.5 | ETP72547.1 or ETP73235.1 or ETP73236.1 | -
ATP:deoxyuridine 5'-phosphotransferase | ATP + Deoxyuridine -> ADP + H+ + dUMP | cytosol | 2.7.1.21 | - | -
5,10-Methylenetetrahydrofolate:dUMP C-methyltransferase | 5-10-Methylenetetrahydrofolate + dUMP -> dTMP + Dihydrofolate | cytosol | 2.1.1.45 | - | -
Thymidylate 5'-phosphohydrolase | dTMP + H2O -> Thymidine + Phosphate | cytosol | 3.1.3.35, 3.1.3.5 | ETP72547.1 or ETP73235.1 or ETP73236.1 | -
ATP:dTMP phosphotransferase | ATP + H+ + dTMP -> ADP + dTDP | cytosol | 2.7.4.12, 2.7.4.13, 2.7.4.9 | - | -
ATP:CDP phosphotransferase | ATP + CDP -> ADP + CTP | cytosol | 2.7.4.6 | - | -
CTP diphosphohydrolase (diphosphate-forming) | H2O + CTP -> PPi + CMP + 2 H+ | cytosol | 3.6.1.-, 3.6.1.65, 3.6.1.8 | ETP71899.1 | -
2'-Deoxycytidine 5'-monophosphate phosphohydrolase | H2O + dCMP -> Deoxycytidine + Phosphate | cytosol | 3.1.3.-, 3.1.3.5 | ETP72547.1 or ETP73235.1 or ETP73236.1 | -
Deoxycytidine aminohydrolase | H2O + H+ + Deoxycytidine -> Deoxyuridine + NH3 | cytosol | 3.5.4.14, 3.5.4.5 | ETP71606.1 | -
dCMP aminohydrolase | H2O + H+ + dCMP -> dUMP + NH3 | cytosol | 3.5.4.12 | ETP73580.1 | -
(S)-Dihydroorotate amidohydrolase | S-Dihydroorotate + H2O <-> N-Carbamoyl-L-aspartate + H+ | cytosol | 3.5.2.3 | ETP72861.1 | -
2',3'-Cyclic CMP 3'-nucleotidohydrolase | 2',3'-Cyclic CMP + H2O -> 3'-CMP + H+ | cytosol | 3.1.4.16 | ETP71575.1 | -
Cytidine-5'-monophosphate phosphohydrolase | H2O + CMP -> Phosphate + Cytidine | cytosol | 3.1.3.5, 3.1.3.91 | ETP72547.1 or ETP73235.1 or ETP73236.1 | -
GTP:cytidine 5'-phosphotransferase | GTP + Cytidine -> GDP + CMP + H+ | cytosol | 2.7.1.-, 2.7.1.48 | ETP73468.1 or ETP71169.1 | -
ATP:cytidine 5'-phosphotransferase | ATP + Cytidine -> ADP + CMP + H+ | cytosol | 2.7.1.-, 2.7.1.213, 2.7.1.48 | ETP73468.1 or ETP71169.1 | -
UTP:cytidine 5'-phosphotransferase | UTP + Cytidine -> UDP + CMP + H+ | cytosol | 2.7.1.48 | ETP73468.1 or ETP71169.1 | -
Cytidine aminohydrolase | H2O + H+ + Cytidine -> NH3 + Uridine | cytosol | 3.5.4.5 | ETP71606.1 | -
2',3'-Cyclic UMP 3'-nucleotidohydrolase | 2',3'-Cyclic UMP + H2O -> 3'-UMP + H+ | cytosol | 3.1.4.16 | ETP71575.1 | -
P1,P4-bis(5'-uridyl)-tetraphosphate uridylohydrolase | UppppU + H2O -> UTP + H+ + UMP | cytosol | 3.6.1.17 | ETP73460.1 or ETP73525.1 | -
Uridine triphosphate pyrophosphohydrolase | H2O + UTP -> PPi + 2 H+ + UMP | cytosol | 3.6.1.19, 3.6.1.8 | ETP71899.1 | -
UTP:L-glutamine amido-ligase (ADP-forming) | H2O + ATP + L-Glutamine + UTP -> ADP + Phosphate + L-Glutamate + CTP + 2 H+ | cytosol | 6.3.4.2 | ETP73193.1 | -
UTP:ammonia ligase(ADP-forming) | ATP + NH3 + UTP -> ADP + Phosphate + CTP + 2 H+ | cytosol | 6.3.4.2 | ETP73193.1 | -
hydrogen-carbonate:L-glutamine amido-ligase (ADP-forming, carbamate-phosphorylating) | H2O + 2 ATP + L-Glutamine + H2CO3 -> 2 ADP + Phosphate + L-Glutamate + 2 H+ + Carbamoylphosphate | cytosol | 6.3.5.5 | (ETP71545.1 or ETP72394.1) and ETP72395.1 | -
Carbamoyl-phosphate:L-aspartate carbamoyltransferase | L-Aspartate + Carbamoylphosphate -> Phosphate + H+ + N-Carbamoyl-L-aspartate | cytosol | 2.1.3.2 | ETP72419.1 or ETP72418.1 | -
(S)-dihydroorotate:NAD+ oxidoreductase | NAD + S-Dihydroorotate <-> NADH + H+ + Orotate | cytosol | 1.3.1.14, 1.3.3.2 | ETP72423.1 or ETP72422.1 | -
Orotidine-5'-phosphate:diphosphate phospho-alpha-D-ribosyl-transferase | Orotate + PRPP -> PPi + H+ + Orotidylic acid | cytosol | 2.4.2.10 | ETP72420.1 | -
orotidine-5'-phosphate carboxy-lyase (UMP-forming) | Orotidylic acid + H+ -> UMP + CO2 | cytosol | 4.1.1.23 | ETP72421.1 | -
ATP:UDP phosphotransferase | ATP + UDP -> ADP + UTP | cytosol | 2.7.4.6 | - | -

Subsystem: Pyrimidine metabolism